Pyrimidine metabolism in Pseudomonas aeruginosa
Subsystem of Pseudomonas_aeruginosa_S86968_SEED_model (liaochen1988/Source_code_for_Pseudomonas_Metabolomics_Paper), a genome-scale metabolic model of Pseudomonas aeruginosa. It holds 39 reactions and 39 genes.
The model file names no subsystems; reactions are grouped by the subsystem or pathway that their identifiers have in BiGG, VMH, KEGG or MetaCyc, so a group may be only a fragment of its pathway.

- ATP + CMP + H+ <=> ADP + CDP in the cytosol_0. ATP:CMP phosphotransferase (EC 2.7.4.14, 2.7.4.25), encoded by fig|287.6631.peg.1971.
- CDP + trdrd => H2O + dCDP + trdox in the cytosol_0. 2'-Deoxycytidine diphosphate:oxidized-thioredoxin 2'-oxidoreductase (EC 1.17.4.1), encoded by fig|287.6631.peg.4292 or fig|287.6631.peg.4291.
- ATP + dCDP <=> ADP + dCTP in the cytosol_0. ATP dCDP phosphotransferase (EC 2.7.4.6), encoded by fig|287.6631.peg.1246.
- H2O + H+ + dCTP => NH3 + dUTP in the cytosol_0. dCTP aminohydrolase (EC 3.5.4.13), encoded by fig|287.6631.peg.1627.
- ATP + dUDP <=> ADP + dUTP in the cytosol_0. ATP dUDP phosphotransferase (EC 2.7.4.6), encoded by fig|287.6631.peg.1246.
- H2O + dUTP => PPi + 2 H+ + dUMP in the cytosol_0. dUTP nucleotidohydrolase (EC 3.6.1.19, 3.6.1.23), encoded by fig|287.6631.peg.6265 or fig|287.6631.peg.3394.
- ATP + H+ + dUMP <=> ADP + dUDP in the cytosol_0. ATP dUMP phosphotransferase (EC 2.7.4.4, 2.7.4.9), encoded by fig|287.6631.peg.1411 or fig|287.6631.peg.6280.
- 5-10-Methylenetetrahydrofolate + dUMP => dTMP + Dihydrofolate in the cytosol_0. 5,10-Methylenetetrahydrofolate:dUMP C-methyltransferase (EC 2.1.1.45), encoded by fig|287.6631.peg.374.
- ATP + H+ + dTMP <=> ADP + dTDP in the cytosol_0. ATP:dTMP phosphotransferase (EC 2.7.4.12, 2.7.4.13, 2.7.4.9), encoded by fig|287.6631.peg.2182.
- ATP + dTDP <=> ADP + TTP in the cytosol_0. ATP dTDP phosphotransferase (EC 2.7.4.6), encoded by fig|287.6631.peg.1246.
- ATP + H+ + dCMP <=> ADP + dCDP in the cytosol_0. ATP dCMP phosphotransferase (EC 2.7.4.14, 2.7.4.25), encoded by fig|287.6631.peg.1971.
- NADPH + H+ + trdox <=> NADP + trdrd in the cytosol_0. NADPH oxidized thioredoxin oxidoreductase (EC 1.6.4.5, 1.8.1.9), encoded by fig|287.6631.peg.2691 or fig|287.6631.peg.814 or fig|287.6631.peg.4741.
- CTP + trdrd => H2O + dCTP + trdox in the cytosol_0. 2 Deoxyuridine 5 triphosphate oxydized thioredoxin 2 oxidoreductase (EC 1.17.4.2), encoded by fig|287.6631.peg.3435.
- UTP + trdrd => H2O + dUTP + trdox in the cytosol_0. 2 Deoxyuridine 5 triphosphate oxydized thioredoxin 2 oxidoreductase (EC 1.17.4.2), encoded by fig|287.6631.peg.3435.
- UDP + trdrd => H2O + dUDP + trdox in the cytosol_0. 2 Deoxyuridine 5 diphosphate oxidized thioredoxin 2 oxidoreductase (EC 1.17.4.1), encoded by fig|287.6631.peg.4292 or fig|287.6631.peg.4291.
- ATP + CDP <=> ADP + CTP in the cytosol_0. ATP CDP phosphotransferase (EC 2.7.4.6), encoded by fig|287.6631.peg.1246.
- ATP + NH3 + UTP <=> ADP + Phosphate + CTP + 2 H+ in the cytosol_0. UTP:ammonia ligase(ADP-forming) (EC 6.3.4.2), encoded by fig|287.6631.peg.1428 or fig|287.6631.peg.1549.
- H2O + CTP + H+ => NH3 + UTP in the cytosol_0. CTP aminohydrolase (EC 3.5.4.13), encoded by fig|287.6631.peg.1627.
- H2O + ATP + L-Glutamine + UTP => ADP + Phosphate + L-Glutamate + CTP + 2 H+ in the cytosol_0. UTP L glutamine amido ligase ADP forming (EC 6.3.4.2), encoded by fig|287.6631.peg.1428 or fig|287.6631.peg.1549.
- ATP + UDP <=> ADP + UTP in the cytosol_0. ATP UDP phosphotransferase (EC 2.7.4.6), encoded by fig|287.6631.peg.1246.
- H2O + H+ + Cytosine => NH3 + Uracil in the cytosol_0. Cytosine aminohydrolase (EC 3.5.4.1), encoded by fig|287.6631.peg.473.
- Uracil + PRPP => PPi + H+ + UMP in the cytosol_0. UMP diphosphate phospho alpha D ribosyltransferase (EC 2.4.2.9), encoded by fig|287.6631.peg.437 and fig|287.6631.peg.5523.
- ATP + H+ + UMP <=> ADP + UDP in the cytosol_0. ATP UMP phosphotransferase (EC 2.7.4.14, 2.7.4.22, 2.7.4.4), encoded by fig|287.6631.peg.1411 or fig|287.6631.peg.1379 or fig|287.6631.peg.6280.
- H2O + S-Dihydroorotate <=> H+ + N-Carbamoyl-L-aspartate in the cytosol_0. (S)-Dihydroorotate amidohydrolase (EC 3.5.2.3), encoded by (fig|287.6631.peg.435 or fig|287.6631.peg.1547 or fig|287.6631.peg.6548) or fig|287.6631.peg.6018.
- ITP + Cytidine <=> CMP + H+ + IDP in the cytosol_0. ITP:cytidine 5'-phosphotransferase (EC 2.7.1.48), encoded by fig|287.6631.peg.1971.
- Phosphate + Thymidine <=> Thymine + deoxyribose-1-phosphate in the cytosol_0. thymidine phosphate deoxy alpha D ribosyltransferase (EC 2.4.2.2, 2.4.2.4), encoded by fig|287.6631.peg.5281 or fig|287.6631.peg.2367.
- H2O + H+ + 5-Methylcytosine => NH3 + Thymine in the cytosol_0. 5-Methylcytosine aminohydrolase (EC 3.5.4.1), encoded by fig|287.6631.peg.473.
- H2O + UppppU => UTP + H+ + UMP in the cytosol_0. P1 P4 bis5 uridyl tetraphosphate uridylohydrolase (EC 3.6.1.17), encoded by fig|287.6631.peg.3988 or fig|287.6631.peg.688 or fig|287.6631.peg.1833.
- H2O + 2 ATP + L-Glutamine + H2CO3 => 2 ADP + Phosphate + L-Glutamate + 2 H+ + Carbamoylphosphate in the cytosol_0. hydrogen carbonate L glutamine amido ligase ADP forming carbamate phosphorylating (EC 6.3.5.5), encoded by fig|287.6631.peg.5667 and fig|287.6631.peg.5665.
- L-Aspartate + Carbamoylphosphate => Phosphate + H+ + N-Carbamoyl-L-aspartate in the cytosol_0. Carbamoyl-phosphate:L-aspartate carbamoyltransferase (EC 2.1.3.2), encoded by fig|287.6631.peg.436.
- H2O + H+ + Deoxycytidine => NH3 + Deoxyuridine in the cytosol_0. Deoxycytidine aminohydrolase (EC 3.5.4.14, 3.5.4.5), encoded by fig|287.6631.peg.3576.
- H2O + Hydrouracil => H+ + 3-Ureidopropanoate in the cytosol_0. 5,6-Dihydrouracil amidohydrolase (EC 3.5.2.2), encoded by fig|287.6631.peg.478.
- H2O + 2 H+ + 3-Ureidopropanoate => CO2 + NH3 + beta-Alanine in the cytosol_0. N-Carbamoyl-beta-alanine amidohydrolase (EC 3.5.1.6), encoded by fig|287.6631.peg.483.
- H2O + H+ + Cytidine => NH3 + Uridine in the cytosol_0. Cytidine aminohydrolase (EC 3.5.4.5), encoded by fig|287.6631.peg.3576.
- H2O + Dihydrothymine => H+ + 3-Ureidoisobutyrate in the cytosol_0. 5,6-Dihydrothymine amidohydrolase (EC 3.5.2.2), encoded by fig|287.6631.peg.478.
- H2O + 2 H+ + 3-Ureidoisobutyrate => CO2 + NH3 + 3-Aminoisobutanoate in the cytosol_0. 3-Ureidoisobutyrate amidohydrolase (EC 3.5.1.6), encoded by fig|287.6631.peg.483.
- S-Dihydroorotate + NAD => NADH + H+ + Orotate in the cytosol_0. S dihydroorotate NAD oxidoreductase (EC 1.3.1.14, 1.3.3.2), encoded by unknown gene.
- PRPP + Orotate => PPi + H+ + Orotidylic acid in the cytosol_0. Orotidine 5 phosphate diphosphate phospho alpha D ribosyl transferase (EC 2.4.2.10), encoded by fig|287.6631.peg.6275 or fig|287.6631.peg.2020.
- H+ + Orotidylic acid => CO2 + UMP in the cytosol_0. orotidine 5 phosphate carboxy lyase UMP forming (EC 4.1.1.23), encoded by fig|287.6631.peg.2272.

Genes: fig|287.6631.peg.1971, fig|287.6631.peg.1246, fig|287.6631.peg.483, fig|287.6631.peg.3435, fig|287.6631.peg.2272, fig|287.6631.peg.473, fig|287.6631.peg.6275, fig|287.6631.peg.2020, fig|287.6631.peg.435, fig|287.6631.peg.1547, fig|287.6631.peg.6548, fig|287.6631.peg.6018, fig|287.6631.peg.5281, fig|287.6631.peg.2367, fig|287.6631.peg.437, fig|287.6631.peg.5523, fig|287.6631.peg.1428, fig|287.6631.peg.1549, fig|287.6631.peg.436, fig|287.6631.peg.3988, fig|287.6631.peg.688, fig|287.6631.peg.1833, fig|287.6631.peg.1627, fig|287.6631.peg.5667, fig|287.6631.peg.5665, fig|287.6631.peg.1411, fig|287.6631.peg.6280, fig|287.6631.peg.3576, fig|287.6631.peg.478, fig|287.6631.peg.4292, fig|287.6631.peg.4291, fig|287.6631.peg.1379, fig|287.6631.peg.6265, fig|287.6631.peg.3394, fig|287.6631.peg.2182, fig|287.6631.peg.2691, fig|287.6631.peg.814, fig|287.6631.peg.4741, fig|287.6631.peg.374